One subsystem of AGORA2 Salmonella enterica subsp enterica serovar Enteritidis str CVM 76 3618, a genome-scale metabolic model of Salmonella enterica subsp enterica serovar Enteritidis str CVM 76 3618, version 2.01: 4 reactions and 3 genes.

reaction | equation | compartment | EC | gene rule | PMID
Dimethylallyltranstransferase | Dimethylallyl diphosphate + Isopentenyl diphosphate → Geranyl diphosphate + Diphosphate | cytosol | 2.5.1.1 | unknown genes and SEEE3618_RS44630 and SEEE3618_RS26760 | -
Geranyltranstransferase | Geranyl diphosphate + Isopentenyl diphosphate → Farnesyl diphosphate + Diphosphate | cytosol | 2.5.1.10 | unknown genes and SEEE3618_RS44630 and SEEE3618_RS26760 | -
Farnesyltranstransferase | Farnesyl diphosphate + Isopentenyl diphosphate → 2-trans,6-trans,10-trans-geranylgeranyl diphosphate(3-) + Diphosphate | cytosol | 2.5.1.29 | SEEE3618_RS26760 | -
Farnesyltranstransferase (Trans, Trans, Cis-Geranylgeranyl Diphosphate-Generating) | Farnesyl diphosphate + Isopentenyl diphosphate → Diphosphate + trans,trans,cis-Geranylgeranyl diphosphate | cytosol | 2.5.1.- | SEEE3618_RS42865 | -

Genes: SEEE3618_RS44630, SEEE3618_RS26760, SEEE3618_RS42865

Subsystem: Cholesterol metabolism